Path2Models BMID000000140941: Ether lipid metabolism
Organism: Clostridium tetani (strain Massachusetts / E88)
2 reactions and 1 gene.
The model assigns no subsystems; reactions are grouped by the KEGG pathway of their KEGG reaction, so a group may be only a fragment of its pathway. Arrows are two-way because the pipeline did not curate directions.

- H(+) + phosphoethanolamine + 1-O-(alk-1-enyl)-2-O-acylglycerol <-> 1-(alk-1-enyl)-2-acyl-sn-glycero-3-phosphoethanolamine + H2O in the intracellular. Plasmenylethanolamine ethanolamine phosphohydrolase (EC 3.1.4.3), encoded by CTC_RS04980 [CTC00990].
- H(+) + 1-(alk-1-enyl)-2-acyl-sn-glycero-3-phosphoethanolamine + CMP <-> 1-O-(alk-1-enyl)-2-O-acylglycerol + CDP-ethanolamine(1-) in the intracellular. R07384 (EC 2.7.8.1), encoded by CTC_RS04980 [CTC00990].